Murein Biosynthesis in an organism or community that the file does not name
Subsystem of SRR9220579.asm1 (Gibbons-Lab/2021_microbiome_course_data), a genome-scale metabolic model of an organism or community that the file does not name. It holds 16 reactions and 20 genes.
The model file names no subsystems; reactions are grouped by the subsystem or pathway that their identifiers have in BiGG, VMH, KEGG or MetaCyc, so a group may be only a fragment of its pathway.

- N-Acetyl-D-mannosamine + H2O + Phosphoenolpyruvate <-> N-Acetylneuraminate + Phosphate in the cytosol. N-Acetylneuraminate pyruvate-lyase (EC 2.5.1.56), encoded by k141_216_23. Rhea 19273, 19274; KEGG R01804; MetaNetX MNXR95297.
- 2 Undecaprenyl-diphospho-N-acetylmuramoyl-(N-acetylglucosamine)-L-ala-D-glu-meso-2,6-diaminopimeloyl-D-ala-D-ala [cytosol] -> 2 H+ [cytosol] + Two linked disacharide pentapeptide murein units (uncrosslinked, middle of chain) [periplasm] + 2 Undecaprenyl diphosphate [cytosol]. Murein polymerizing transglycosylase, encoded by k141_1141_15 or k141_138_22 or k141_1713_16 or k141_1715_28 or (k141_1128_77 and k141_1141_15) or (k141_1128_77 and k141_138_22) or (k141_1128_77 and k141_1713_16) or (k141_1128_77 and k141_1141_15 and k141_1715_23) or (k141_1128_77 and k141_138_22 and k141_1715_23) or (k141_1128_77 and k141_1713_16 and k141_1715_23) or (k141_1128_77 and k141_1715_23 and k141_882_56). MetaNetX MNXR143249.
- Two linked disacharide pentapeptide murein units (uncrosslinked, middle of chain) -> D-Alanine + Two disacharide linked murein units, pentapeptide crosslinked tetrapeptide (A2pm->D-ala) (middle of chain) in the periplasm. Murein crosslinking transpeptidase 1A:(A2pm->D-ala) (periplasm), encoded by k141_138_22 or k141_1713_16 or k141_1715_28 or k141_588_6 or (k141_138_22 and k141_1715_28 and k141_588_6) or (k141_1713_16 and k141_1715_28 and k141_588_6). MetaNetX MNXR101426.
- H2O + Two disacharide linked murein units, pentapeptide crosslinked tetrapeptide (A2pm->D-ala) (middle of chain) -> D-Alanine + Two disacharide linked murein units, tetrapeptide corsslinked tetrapeptide (A2pm->D-ala) (middle of chain) in the periplasm. Murein D,D-carboxypeptidase (murein5px4p) (periplasm) (EC 3.4.16.4), encoded by k141_125_80 or k141_588_3 or k141_645_26 or k141_882_30 or k141_918_38 or k141_919_28. MetaNetX MNXR143206.
- H2O + Two disacharide linked murein units, pentapeptide crosslinked tetrapeptide (A2pm->D-ala) (middle of chain) -> D-Alanyl-D-alanine + Two disacharide linked murein units, tripeptide crosslinked tetrapeptide (A2pm->D-ala) (middle of chain) in the periplasm. Murein L,D-carboxypeptidase (murein5px4p) (periplasm) (EC 3.4.17.13), encoded by k141_1128_32 or k141_143_17 or k141_335_10 or k141_577_30 or k141_607_41. MetaNetX MNXR143237.
- Two linked disacharide pentapeptide murein units (uncrosslinked, middle of chain) -> D-Alanyl-D-alanine + Two disacharide linked murein units, pentapeptide corsslinked tripeptide (A2pm->A2pm) (middle of chain) in the periplasm. Murein crosslinking transpeptidase 1B:(A2pm->A2pm) (periplasm), encoded by k141_138_22 or k141_143_17 or k141_1713_16 or k141_335_10 or k141_588_6. MetaNetX MNXR143204.
- H2O + Two disacharide linked murein units, pentapeptide corsslinked tripeptide (A2pm->A2pm) (middle of chain) -> D-Alanyl-D-alanine + Two disacharide linked murein units, tripeptide crosslinked tripeptide (A2pm->A2pm) (middle of chain) in the periplasm. Murein L,D-carboxypeptidase (murein5px3p) (periplasm) (EC 3.4.17.13), encoded by k141_1128_32 or k141_143_17 or k141_335_10 or k141_577_30 or k141_607_41. MetaNetX MNXR143241.
- H2O + Two linked disacharide pentapeptide murein units (uncrosslinked, middle of chain) -> D-Alanine + Two linked disacharide pentapeptide and tetrapeptide murein units (uncrosslinked, middle of chain) in the periplasm. Murein D,D-carboxypeptidase (murein5p5p) (periplasm) (EC 3.4.16.4), encoded by k141_125_80 or k141_588_3 or k141_645_26 or k141_882_30 or k141_918_38 or k141_919_28. MetaNetX MNXR101431.
- H2O + Two linked disacharide pentapeptide and tetrapeptide murein units (uncrosslinked, middle of chain) -> D-Alanine + Two linked disacharide tetrapeptide murein units (uncrosslinked, middle of chain) in the periplasm. Murein D,D-carboxypeptidase (murein5p4p) (periplasm) (EC 3.4.16.4), encoded by k141_125_80 or k141_588_3 or k141_645_26 or k141_882_30 or k141_918_38 or k141_919_28. MetaNetX MNXR143208.
- H2O + Two linked disacharide tetrapeptide murein units (uncrosslinked, middle of chain) -> D-Alanine + Two linked disacharide tetrapeptide and tripeptide murein units (uncrosslinked, middle of chain) in the periplasm. Murein L,D-carboxypeptidase (murein4p4p) (periplasm) (EC 3.4.17.13), encoded by k141_1128_32 or k141_143_17 or k141_335_10 or k141_577_30 or k141_607_41. MetaNetX MNXR143238.
- H2O + Two linked disacharide tetrapeptide and tripeptide murein units (uncrosslinked, middle of chain) -> D-Alanine + Two linked disacharide tripeptide murein units (uncrosslinked, middle of chain) in the periplasm. Murein L,D-carboxypeptidase (murein4p3p) (periplasm) (EC 3.4.17.13), encoded by k141_1128_32 or k141_143_17 or k141_335_10 or k141_577_30 or k141_607_41. MetaNetX MNXR143240.
- H2O + Two linked disacharide pentapeptide murein units (uncrosslinked, middle of chain) -> D-Alanyl-D-alanine + Two linked disacharide pentapeptide and tripeptide murein units (uncrosslinked, middle of chain) in the periplasm. Murein L,D-carboxypeptidase (murein5p5p) (periplasm) (EC 3.4.17.13), encoded by k141_1128_32 or k141_143_17 or k141_335_10 or k141_577_30 or k141_607_41. MetaNetX MNXR143239.
- H2O + Two linked disacharide pentapeptide and tripeptide murein units (uncrosslinked, middle of chain) -> D-Alanine + Two linked disacharide tetrapeptide and tripeptide murein units (uncrosslinked, middle of chain) in the periplasm. Murein D,D-carboxypeptidase (murein5p3p) (periplasm) (EC 3.4.16.4), encoded by k141_125_80 or k141_588_3 or k141_645_26 or k141_882_30 or k141_918_38 or k141_919_28. MetaNetX MNXR143209.
- Two linked disacharide pentapeptide murein units (uncrosslinked, middle of chain) [periplasm] + Undecaprenyl-diphospho-N-acetylmuramoyl-(N-acetylglucosamine)-L-ala-D-glu-meso-2,6-diaminopimeloyl-D-ala-D-ala [cytosol] -> H+ [cytosol] + Three linked disacharide pentapeptide murein units (uncrosslinked, middle of chain) [periplasm] + Undecaprenyl diphosphate [cytosol]. Murein polymerizing transglycosylase 2 (three linked units), encoded by k141_1141_15 or k141_138_22 or k141_1713_16 or (k141_1128_77 and k141_1141_15) or (k141_1128_77 and k141_138_22) or (k141_1128_77 and k141_1713_16) or (k141_1128_77 and k141_1141_15 and k141_1715_23) or (k141_1128_77 and k141_138_22 and k141_1715_23) or (k141_1128_77 and k141_1713_16 and k141_1715_23) or (k141_1128_77 and k141_1715_23 and k141_882_56). MetaNetX MNXR143250.
- Three linked disacharide pentapeptide murein units (uncrosslinked, middle of chain) -> 2 D-Alanine + Three disacharide linked murein units (pentapeptide crosslinked tetrapeptide (A2pm->D-ala) tetrapeptide corsslinked tetrapeptide (A2pm->D-ala)) (middle of chain) in the periplasm. Murein crosslinking transpeptidase 1A:(A2pm->D-ala) (periplasm), encoded by k141_138_22 or k141_1713_16 or k141_1715_28 or k141_588_6 or (k141_138_22 and k141_1715_28 and k141_588_6) or (k141_1713_16 and k141_1715_28 and k141_588_6). MetaNetX MNXR143205.
- H2O + Three disacharide linked murein units (pentapeptide crosslinked tetrapeptide (A2pm->D-ala) tetrapeptide corsslinked tetrapeptide (A2pm->D-ala)) (middle of chain) -> D-Alanine + Three disacharide linked murein units (tetrapeptide crosslinked tetrapeptide (A2pm->D-ala) & tetrapeptide corsslinked tetrapeptide (A2pm->D-ala)) (middle of chain) in the periplasm. Murein D,D-carboxypeptidase (murein5px4px4p) (periplasm) (EC 3.4.16.4), encoded by k141_125_80 or k141_588_3 or k141_645_26 or k141_882_30 or k141_918_38 or k141_919_28. MetaNetX MNXR143207.

Genes: k141_216_23, k141_138_22, k141_1713_16, k141_1715_28, k141_588_6, k141_143_17, k141_335_10, k141_125_80, k141_588_3, k141_645_26, k141_882_30, k141_918_38, k141_919_28, k141_1128_32, k141_577_30, k141_607_41, k141_1141_15, k141_1128_77, k141_1715_23, k141_882_56